Transport, extracellular in an organism or community that the file does not name
Subsystem of bin.5.permissive (franciscozorrilla/metaGEM), a genome-scale metabolic model of an organism or community that the file does not name. It holds 26 reactions and 3 genes.
The model file names no subsystems; reactions are grouped by the subsystem or pathway that their identifiers have in BiGG, VMH, KEGG or MetaCyc, so a group may be only a fragment of its pathway.

- Acetaldehyde [extracellular space] ⇌ Acetaldehyde [cytosol]. Acetaldehyde reversible transport, spontaneous (no gene).
- L-Alanine [extracellular space] + H+ [extracellular space] ⇌ L-Alanine [cytosol] + H+ [cytosol]. L alanine reversible transport via proton symport, encoded by NODE_218_length_2697_cov_2_558668.
- L-Alanine [extracellular space] + Sodium [extracellular space] → L-Alanine [cytosol] + Sodium [cytosol]. Alanine-Sodium symporter, encoded by NODE_218_length_2697_cov_2_558668.
- D Arabinose [extracellular space] ⇌ D Arabinose [cytosol]. D arabinose reversible transport, no gene assigned.
- Butyrate (n-C4:0) [extracellular space] + H+ [extracellular space] ⇌ Butyrate (n-C4:0) [cytosol] + H+ [cytosol]. Butyrate transport via proton symport, reversible, no gene assigned.
- Benzoate [extracellular space] ⇌ Benzoate [cytosol]. Benzoate transport (diffusion), spontaneous (no gene).
- Choline [extracellular space] + H+ [extracellular space] ⇌ Choline [cytosol] + H+ [cytosol]. Choline transport via proton symport, no gene assigned.
- Succinate [cytosol] + Citrate [extracellular space] → Citrate [cytosol] + Succinate [extracellular space]. Citrate transport via succinate antiport, no gene assigned.
- CO2 [extracellular space] ⇌ CO2 [cytosol]. CO2 transporter via diffusion, spontaneous (no gene).
- ATP [cytosol] + H2O [cytosol] + Meso-2,6-Diaminoheptanedioate [extracellular space] → Meso-2,6-Diaminoheptanedioate [cytosol] + ADP [cytosol] + H+ [cytosol] + Phosphate [cytosol]. M-diaminopimelic acid ABC transport, no gene assigned.
- ATP [cytosol] + H2O [cytosol] + Deoxyribose [extracellular space] → ADP [cytosol] + H+ [cytosol] + Phosphate [cytosol] + Deoxyribose [cytosol]. Deoxyribose transport via ABC system, encoded by NODE_195_length_3109_cov_2_830386.
- Ethanolamine [extracellular space] ⇌ Ethanolamine [cytosol]. Ethanolamine transport via diffusion  extracellular, no gene assigned.
- D-Glucosamine 6-phosphate [extracellular space] ⇌ D-Glucosamine 6-phosphate [cytosol]. D glucosamine 6 phosphate reversible uniport, no gene assigned.
- Glycerol [cytosol] ⇌ Glycerol [extracellular space]. Glycerol transport via channel, no gene assigned.
- Glycine [extracellular space] + H+ [extracellular space] ⇌ Glycine [cytosol] + H+ [cytosol]. Glycine reversible transport via proton symport, encoded by NODE_218_length_2697_cov_2_558668.
- H2O [extracellular space] ⇌ H2O [cytosol]. H2O transport via diffusion, spontaneous (no gene).
- Hydrogen sulfide [extracellular space] ⇌ Hydrogen sulfide [cytosol]. H2St, spontaneous (no gene).
- Hypoxanthine [extracellular space] ⇌ Hypoxanthine [cytosol]. Hypoxanthine transport, no gene assigned.
- L-Lysine [extracellular space] ⇌ L-Lysine [cytosol]. LYStiDF, no gene assigned.
- ATP [cytosol] + H2O [cytosol] + Maltopentaose [extracellular space] → ADP [cytosol] + H+ [cytosol] + Maltopentaose [cytosol] + Phosphate [cytosol]. Maltopentaose transport via ABC system, encoded by NODE_115_length_4371_cov_2_372567.
- ATP [cytosol] + H2O [cytosol] + Maltotetraose [extracellular space] → ADP [cytosol] + H+ [cytosol] + Maltotetraose [cytosol] + Phosphate [cytosol]. Maltotetraose transport via ABC system (EC 3.6.3), encoded by NODE_115_length_4371_cov_2_372567.
- Ammonium [extracellular space] ⇌ Ammonium [cytosol]. Ammonia reversible transport, spontaneous (no gene).
- NMN [extracellular space] → NMN [cytosol]. NMN permease, no gene assigned.
- O2 [extracellular space] ⇌ O2 [cytosol]. O2 transport  diffusion, spontaneous (no gene).
- Ornithine [cytosol] + Putrescine [extracellular space] ⇌ Putrescine [cytosol] + Ornithine [extracellular space]. Putrescine/ornithine antiporter, no gene assigned.
- Pyridoxine [extracellular space] ⇌ Pyridoxine [cytosol]. Pyridoxine transport via diffusion, no gene assigned.

Genes: NODE_218_length_2697_cov_2_558668, NODE_195_length_3109_cov_2_830386, NODE_115_length_4371_cov_2_372567